One subsystem of Th17_Cell_SpecificModel (HelikarLab/COMO), a genome-scale metabolic model of Homo sapiens: 402 reactions and 39 genes (part 1 of 2).

reaction | equation | compartment | EC | gene rule | PMID
Transport of 2-Methylcrotonoyl Coenzyme A into Cytosol | 2-Methylcrotonoyl Coenzyme A [mitochondrion] ⇌ 2-Methylcrotonoyl Coenzyme A [cytoplasm] | several | - | DBI | -
Transport of (R)-3-Hydroxybutanoyl Coenzyme A into Cytosol | (R)-3-Hydroxybutanoyl Coenzyme A [mitochondrion] ⇌ (R)-3-Hydroxybutanoyl Coenzyme A [cytoplasm] | several | - | DBI | -
Transport of 3-Hydroxytetradecenoyl Coenzyme A from Mitochondria into Cytosol | 3-Hydroxy Tetradecenoyl-7 Coenzyme A [mitochondrion] ⇌ 3-Hydroxy Tetradecenoyl-7 Coenzyme A [cytoplasm] | several | - | DBI | -
Transport of 3-Hydroxytetradeca Dienoyl Coenzyme A from Mitochondria into Cytosol | 3-Hydroxy Trans5,8Tetradecadienoyl Coenzyme A [mitochondrion] ⇌ 3-Hydroxy Trans5,8Tetradecadienoyl Coenzyme A [cytoplasm] | several | - | DBI | -
Transport of 3-Hydroxy Trans7, 10-Hexadecadienoylcoa from Mitochondria into Cytosol | 3-Hydroxy Trans7,10-Hexadecadienoyl Coenzyme A [mitochondrion] ⇌ 3-Hydroxy Trans7,10-Hexadecadienoyl Coenzyme A [cytoplasm] | several | - | DBI | -
C181 Transport into the Mitochondria | L-Oleoylcarnitine [cytoplasm] → L-Oleoylcarnitine [mitochondrion] | several | - | - | -
Carnitine O-Acetyltransferase | 13Z-Octadecenoyl Coenzyme A + L-Carnitine ⇌ CoA + L-Oleoylcarnitine | mitochondrion | 2.3.1.7 | CRAT or CPT2 | -
Mitochondrial Carrier (Mc) Tcdb:2.A.29.8.3 | L-Carnitine [mitochondrion] + L-Oleoylcarnitine [cytoplasm] ⇌ L-Carnitine [cytoplasm] + L-Oleoylcarnitine [mitochondrion] | several | - | SLC25A20 | -
Facilitated Diffusion | Butanoyl Coenzyme A [mitochondrion] + L-Carnitine [cytoplasm] → Butanoyl Coenzyme A [cytoplasm] + L-Carnitine [mitochondrion] | several | - | - | -
HMR_0157 | Butanoyl Coenzyme A [cytoplasm] → Butanoyl Coenzyme A [mitochondrion] | several | - | - | -
Active Transport | L-Carnitine [mitochondrion] + Propanoyl Coenzyme A [cytoplasm] → L-Carnitine [cytoplasm] + Propanoyl Coenzyme A [mitochondrion] | several | - | - | -
L-Carnitine Transport Out of Mitochondria via Diffusion | L-Carnitine [mitochondrion] ⇌ L-Carnitine [cytoplasm] | several | - | SLC25A20 | -
HMR 2603 | Dodecanoylcarnitine [mitochondrion] + L-Carnitine [cytoplasm] ⇌ Dodecanoylcarnitine [cytoplasm] + L-Carnitine [mitochondrion] | several | - | SLC22A9 or SLC22A1 or SLC25A20 or SLC25A29 or SLC22A4 | -
Carnitine O-Acetyltransferase | Dodecanoylcarnitine + CoA ⇌ L-Carnitine + Lauroyl Coenzyme A | mitochondrion | 2.3.1.7 | CRAT or CPT2 | -
HMR 2609 | Tetradecanoylcarnitine [mitochondrion] + L-Carnitine [cytoplasm] ⇌ Tetradecanoylcarnitine [cytoplasm] + L-Carnitine [mitochondrion] | several | - | SLC22A9 or SLC22A1 or SLC25A20 or SLC25A29 or SLC22A4 | -
Carnitine O-Acetyltransferase | Tetradecanoylcarnitine + CoA ⇌ L-Carnitine + Myristoyl Coenzyme A | mitochondrion | 2.3.1.7 | CRAT or CPT2 | -
HMR_2612 | L-Carnitine [cytoplasm] + Tetradecenoylcarnitine(5) [mitochondrion] ⇌ L-Carnitine [mitochondrion] + Tetradecenoylcarnitine(5) [cytoplasm] | several | - | SLC22A9 or SLC22A1 or SLC25A20 or SLC25A29 or SLC22A4 | -
Carnitine O-Acetyltransferase | 9E-Tetradecenoyl Coenzyme A + L-Carnitine + 2 H+ ⇌ CoA + Tetradecenoylcarnitine(5) | mitochondrion | 2.3.1.7 | CRAT or CPT2 | -
HMR 2621 | Tetradecenoylcarnitine(9) [mitochondrion] + L-Carnitine [cytoplasm] ⇌ Tetradecenoylcarnitine(9) [cytoplasm] + L-Carnitine [mitochondrion] | several | - | SLC22A9 or SLC22A1 or SLC25A20 or SLC25A29 or SLC22A4 | -
Carnitine O-Acetyltransferase | 5Z-Tetradecenoyl Coenzyme A + L-Carnitine ⇌ Tetradecenoylcarnitine(9) + CoA | mitochondrion | 2.3.1.7 | CRAT or CPT2 | -
HMR 2624 | L-Carnitine [cytoplasm] + Pentadecanoylcarnitine [mitochondrion] ⇌ L-Carnitine [mitochondrion] + Pentadecanoylcarnitine [cytoplasm] | several | - | SLC22A9 or SLC22A1 or SLC25A20 or SLC25A29 or SLC22A4 | -
HMR 2634 | L-Carnitine [cytoplasm] + Trans-Hexadec-2-Enoyl Carnitine [mitochondrion] ⇌ L-Carnitine [mitochondrion] + Trans-Hexadec-2-Enoyl Carnitine [cytoplasm] | several | - | SLC22A9 or SLC22A1 or SLC25A20 or SLC25A29 or SLC22A4 | -
Carnitine O-Acetyltransferase | 7Z-Hexadecenoyl Coenzyme A + L-Carnitine ⇌ CoA + Trans-Hexadec-2-Enoyl Carnitine | mitochondrion | 2.3.1.7 | CRAT or CPT2 | -
HMR 2644 | L-Carnitine [cytoplasm] + Heptadecanoylcarnitine [mitochondrion] ⇌ L-Carnitine [mitochondrion] + Heptadecanoylcarnitine [cytoplasm] | several | - | SLC22A9 or SLC22A1 or SLC25A20 or SLC25A29 or SLC22A4 | -
HMR 2649 | Heptadecenoylcarnitine(7) [mitochondrion] + L-Carnitine [cytoplasm] ⇌ Heptadecenoylcarnitine(7) [cytoplasm] + L-Carnitine [mitochondrion] | several | - | SLC22A9 or SLC22A1 or SLC25A20 or SLC25A29 or SLC22A4 | -
Carnitine O-Acetyltransferase | 10Z-Heptadecenoyl Coenzyme A + L-Carnitine ⇌ Heptadecenoylcarnitine(7) + CoA | mitochondrion | 2.3.1.7 | CRAT or CPT2 | -
HMR 2652 | Heptadecenoylcarnitine(8) [mitochondrion] + L-Carnitine [cytoplasm] ⇌ Heptadecenoylcarnitine(8) [cytoplasm] + L-Carnitine [mitochondrion] | several | - | SLC22A9 or SLC22A1 or SLC25A20 or SLC25A29 or SLC22A4 | -
Carnitine O-Acetyltransferase | 9Z-Heptadecenoyl Coenzyme A + L-Carnitine ⇌ Heptadecenoylcarnitine(8) + CoA | mitochondrion | 2.3.1.7 | CRAT or CPT2 | -
HMR_2655 | L-Carnitine [cytoplasm] + O-Octadecanoyl-R-Carnitine [mitochondrion] ⇌ L-Carnitine [mitochondrion] + O-Octadecanoyl-R-Carnitine [cytoplasm] | several | - | SLC22A9 or SLC22A1 or SLC25A20 or SLC25A29 or SLC22A4 | -
HMR 2661 | L-Carnitine [cytoplasm] + Octadecenoylcarnitine(7) [mitochondrion] ⇌ L-Carnitine [mitochondrion] + Octadecenoylcarnitine(7) [cytoplasm] | several | - | SLC22A9 or SLC22A1 or SLC25A20 or SLC25A29 or SLC22A4 | -
Carnitine O-Acetyltransferase | CoA + Octadecenoylcarnitine(7) ⇌ L-Carnitine + 11Z-Octadecenoyl Coenzyme A | mitochondrion | 2.3.1.7 | CRAT or CPT2 | -
HMR 2667 | L-Carnitine [mitochondrion] + Elaidic carnitine [cytoplasm] ⇌ L-Carnitine [cytoplasm] + Elaidic carnitine [mitochondrion] | several | - | SLC22A9 or SLC22A1 or SLC25A20 or SLC25A29 or SLC22A4 | -
HMR 2670 | Octadecenoylcarnitine(11) [mitochondrion] + L-Carnitine [cytoplasm] ⇌ Octadecenoylcarnitine(11) [cytoplasm] + L-Carnitine [mitochondrion] | several | - | SLC22A9 or SLC22A1 or SLC25A20 or SLC25A29 or SLC22A4 | -
Carnitine O-Acetyltransferase | 9E-Octadecenoic Acid + L-Carnitine ⇌ CoA + Elaidic carnitine | mitochondrion | 2.3.1.7 | CRAT or CPT2 | -
Carnitine O-Acetyltransferase | 7Z-Octadecenoyl Coenzyme A + L-Carnitine ⇌ Octadecenoylcarnitine(11) + CoA | mitochondrion | 2.3.1.7 | CRAT or CPT2 | -
HMR 2673 | L-Carnitine [mitochondrion] + 6Z,9Z-Octadecadienoylcarnitine [cytoplasm] ⇌ L-Carnitine [cytoplasm] + 6Z,9Z-Octadecadienoylcarnitine [mitochondrion] | several | - | SLC22A9 or SLC22A1 or SLC25A20 or SLC25A29 or SLC22A4 | -
HMR 2676 | Nonadecanoylcarnitine [mitochondrion] + L-Carnitine [cytoplasm] ⇌ Nonadecanoylcarnitine [cytoplasm] + L-Carnitine [mitochondrion] | several | - | SLC22A9 or SLC22A1 or SLC25A20 or SLC25A29 or SLC22A4 | -
Carnitine O-Acetyltransferase | Nonadecanoylcarnitine + CoA ⇌ Nonadecanoyl Coenzyme A + L-Carnitine | mitochondrion | 2.3.1.7 | CRAT or CPT2 | -
HMR 2679 | Eicosanoylcarnitine [mitochondrion] + L-Carnitine [cytoplasm] ⇌ Eicosanoylcarnitine [cytoplasm] + L-Carnitine [mitochondrion] | several | - | SLC22A9 or SLC22A1 or SLC25A20 or SLC25A29 or SLC22A4 | -
HMR 2682 | Eicosenoylcarnitine(7) [mitochondrion] + L-Carnitine [cytoplasm] ⇌ Eicosenoylcarnitine(7) [cytoplasm] + L-Carnitine [mitochondrion] | several | - | SLC22A9 or SLC22A1 or SLC25A20 or SLC25A29 or SLC22A4 | -
Carnitine O-Acetyltransferase | 13Z-Eicosenoyl Coenzyme A + L-Carnitine ⇌ Eicosenoylcarnitine(7) + CoA | mitochondrion | 2.3.1.7 | CRAT or CPT2 | -
HMR 2685 | Eicosenoylcarnitine(9) [mitochondrion] + L-Carnitine [cytoplasm] ⇌ Eicosenoylcarnitine(9) [cytoplasm] + L-Carnitine [mitochondrion] | several | - | SLC22A9 or SLC22A1 or SLC25A20 or SLC25A29 or SLC22A4 | -
Carnitine O-Acetyltransferase | 11Z-Eicosenoyl Coenzyme A + L-Carnitine ⇌ Eicosenoylcarnitine(9) + CoA | mitochondrion | 2.3.1.7 | CRAT or CPT2 | -
HMR 2688 | Eicosenoylcarnitine(11) [mitochondrion] + L-Carnitine [cytoplasm] ⇌ Eicosenoylcarnitine(11) [cytoplasm] + L-Carnitine [mitochondrion] | several | - | SLC22A9 or SLC22A1 or SLC25A20 or SLC25A29 or SLC22A4 | -
Carnitine O-Acetyltransferase | 9Z-Eicosenoyl Coenzyme A + L-Carnitine ⇌ Eicosenoylcarnitine(11) + CoA | mitochondrion | 2.3.1.7 | CRAT or CPT2 | -
HMR 2691 | 8Z,11Z-Eicosadienoylcarnitine [cytoplasm] + L-Carnitine [mitochondrion] ⇌ 8Z,11Z-Eicosadienoylcarnitine [mitochondrion] + L-Carnitine [cytoplasm] | several | - | SLC22A9 or SLC22A1 or SLC25A20 or SLC25A29 or SLC22A4 | -
Carnitine O-Acetyltransferase | 8Z,11Z-Eicosadienoyl Coenzyme A + L-Carnitine ⇌ 8Z,11Z-Eicosadienoylcarnitine + CoA | mitochondrion | 2.3.1.7 | CRAT or CPT2 | -
HMR 2695 | 5Z,8Z,11Z-Eicosatrienoylcarnitine [cytoplasm] + L-Carnitine [mitochondrion] ⇌ 5Z,8Z,11Z-Eicosatrienoylcarnitine [mitochondrion] + L-Carnitine [cytoplasm] | several | - | SLC22A9 or SLC22A1 or SLC25A20 or SLC25A29 or SLC22A4 | -
Carnitine O-Acetyltransferase | 5Z,8Z,11Z-Eicosatrienoyl Coenzyme A + L-Carnitine ⇌ 5Z,8Z,11Z-Eicosatrienoylcarnitine + CoA | mitochondrion | 2.3.1.7 | CRAT or CPT2 | -
HMR 2700 | Heneicosanoylcarnitine [mitochondrion] + L-Carnitine [cytoplasm] ⇌ Heneicosanoylcarnitine [cytoplasm] + L-Carnitine [mitochondrion] | several | - | SLC22A9 or SLC22A1 or SLC25A20 or SLC25A29 or SLC22A4 | -
Carnitine O-Acetyltransferase | Heneicosanoylcarnitine + CoA ⇌ Heneicosanoyl Coenzyme A + L-Carnitine | mitochondrion | 2.3.1.7 | CRAT or CPT2 | -
HMR 2703 | Docosanoylcarnitine [mitochondrion] + L-Carnitine [cytoplasm] ⇌ Docosanoylcarnitine [cytoplasm] + L-Carnitine [mitochondrion] | several | - | SLC22A9 or SLC22A1 or SLC25A20 or SLC25A29 or SLC22A4 | -
Carnitine O-Acetyltransferase | Docosanoylcarnitine + CoA ⇌ L-Carnitine + Docosanoyl Coenzyme A | mitochondrion | 2.3.1.7 | CRAT or CPT2 | -
HMR 2706 | Docosenoylcarnitine [mitochondrion] + L-Carnitine [cytoplasm] ⇌ Docosenoylcarnitine [cytoplasm] + L-Carnitine [mitochondrion] | several | - | SLC22A9 or SLC22A1 or SLC25A20 or SLC25A29 or SLC22A4 | -
Carnitine O-Acetyltransferase | Docosenoyl Coenzyme A + L-Carnitine ⇌ Docosenoylcarnitine + CoA | mitochondrion | 2.3.1.7 | CRAT or CPT2 | -
HMR 2709 | Docosenoylcarnitine(11) [mitochondrion] + L-Carnitine [cytoplasm] ⇌ Docosenoylcarnitine(11) [cytoplasm] + L-Carnitine [mitochondrion] | several | - | SLC22A9 or SLC22A1 or SLC25A20 or SLC25A29 or SLC22A4 | -
Carnitine O-Acetyltransferase | 11Z-Docosenoyl Coenzyme A + L-Carnitine ⇌ Docosenoylcarnitine(11) + CoA | mitochondrion | 2.3.1.7 | CRAT or CPT2 | -
HMR 2712 | Octadecatrienoylcarnitine [mitochondrion] + L-Carnitine [cytoplasm] ⇌ Octadecatrienoylcarnitine [cytoplasm] + L-Carnitine [mitochondrion] | several | - | SLC22A9 or SLC22A1 or SLC25A20 or SLC25A29 or SLC22A4 | -
Carnitine O-Acetyltransferase | Octadecatrienoylcarnitine + CoA ⇌ L-Carnitine + Alpha-Linolenoyl Coenzyme A | mitochondrion | 2.3.1.7 | CRAT or CPT2 | -
HMR 2715 | L-Carnitine [mitochondrion] + 6Z,9Z,12Z,15Z-Octadecatetraenoylcarnitine [cytoplasm] ⇌ L-Carnitine [cytoplasm] + 6Z,9Z,12Z,15Z-Octadecatetraenoylcarnitine [mitochondrion] | several | - | SLC22A9 or SLC22A1 or SLC25A20 or SLC25A29 or SLC22A4 | -
HMR 2718 | L-Carnitine [mitochondrion] + 8Z,11Z,14Z,17Z-Eicosatetraenoylcarnitine [cytoplasm] ⇌ L-Carnitine [cytoplasm] + 8Z,11Z,14Z,17Z-Eicosatetraenoylcarnitine [mitochondrion] | several | - | SLC22A9 or SLC22A1 or SLC25A20 or SLC25A29 or SLC22A4 | -
HMR 2722 | L-Carnitine [mitochondrion] + 5Z,8Z,11Z,14Z,17Z-Eicosapentaenoylcarnitine [cytoplasm] ⇌ L-Carnitine [cytoplasm] + 5Z,8Z,11Z,14Z,17Z-Eicosapentaenoylcarnitine [mitochondrion] | several | - | SLC22A9 or SLC22A1 or SLC25A20 or SLC25A29 or SLC22A4 | -
HMR 2727 | 7Z,10Z,13Z,16Z,19Z-Docosapentaenoylcarnitine [cytoplasm] + L-Carnitine [mitochondrion] ⇌ 7Z,10Z,13Z,16Z,19Z-Docosapentaenoylcarnitine [mitochondrion] + L-Carnitine [cytoplasm] | several | - | SLC22A9 or SLC22A1 or SLC25A20 or SLC25A29 or SLC22A4 | -
HMR 2731 | Docosahexaenoylcarnitine [mitochondrion] + L-Carnitine [cytoplasm] ⇌ Docosahexaenoylcarnitine [cytoplasm] + L-Carnitine [mitochondrion] | several | - | SLC22A9 or SLC22A1 or SLC25A20 or SLC25A29 or SLC22A4 | -
C226 Transport into the Mitochondria | Docosahexaenoylcarnitine [cytoplasm] → Docosahexaenoylcarnitine [mitochondrion] | several | - | - | -
HMR 2734 | 11Z,14Z,17Z-Eicosatrienoylcarnitine [cytoplasm] + L-Carnitine [mitochondrion] ⇌ 11Z,14Z,17Z-Eicosatrienoylcarnitine [mitochondrion] + L-Carnitine [cytoplasm] | several | - | SLC22A9 or SLC22A1 or SLC25A20 or SLC25A29 or SLC22A4 | -
Carnitine O-Acetyltransferase | 11Z,14Z,17Z-Eicosatrienoyl Coenzyme A + L-Carnitine ⇌ 11Z,14Z,17Z-Eicosatrienoylcarnitine + CoA | mitochondrion | 2.3.1.7 | CRAT or CPT2 | -
HMR 2737 | 13Z,16Z,19Z-Docosatrienoylcarnitine [cytoplasm] + L-Carnitine [mitochondrion] ⇌ 13Z,16Z,19Z-Docosatrienoylcarnitine [mitochondrion] + L-Carnitine [cytoplasm] | several | - | SLC22A9 or SLC22A1 or SLC25A20 or SLC25A29 or SLC22A4 | -
Carnitine O-Acetyltransferase | 13Z,16Z,19Z-Docosatrienoyl Coenzyme A + L-Carnitine ⇌ 13Z,16Z,19Z-Docosatrienoylcarnitine + CoA | mitochondrion | 2.3.1.7 | CRAT or CPT2 | -
HMR 2740 | 10Z,13Z,16Z,19Z-Docosatetraenoylcarnitine [cytoplasm] + L-Carnitine [mitochondrion] ⇌ 10Z,13Z,16Z,19Z-Docosatetraenoylcarnitine [mitochondrion] + L-Carnitine [cytoplasm] | several | - | SLC22A9 or SLC22A1 or SLC25A20 or SLC25A29 or SLC22A4 | -
Carnitine O-Acetyltransferase | 10Z,13Z,16Z,19Z-Docosatetraenoyl Coenzyme A + L-Carnitine ⇌ 10Z,13Z,16Z,19Z-Docosatetraenoylcarnitine + CoA | mitochondrion | 2.3.1.7 | CRAT or CPT2 | -
HMR_2744 | L-Carnitine [cytoplasm] + Linoleyl Carnitine [mitochondrion] ⇌ L-Carnitine [mitochondrion] + Linoleyl Carnitine [cytoplasm] | several | - | SLC22A9 or SLC22A1 or SLC25A20 or SLC25A29 or SLC22A4 | -
HMR_2748 | L-Carnitine [cytoplasm] + Gamma-Linolenoylcarnitine [mitochondrion] ⇌ L-Carnitine [mitochondrion] + Gamma-Linolenoylcarnitine [cytoplasm] | several | - | SLC22A9 or SLC22A1 or SLC25A20 or SLC25A29 or SLC22A4 | -
HMR 2753 | L-Carnitine [cytoplasm] + 8Z,11Z,14Z-Eicosatrienoylcarnitine [mitochondrion] ⇌ L-Carnitine [mitochondrion] + 8Z,11Z,14Z-Eicosatrienoylcarnitine [cytoplasm] | several | - | SLC22A9 or SLC22A1 or SLC25A20 or SLC25A29 or SLC22A4 | -
HMR 2757 | C20:4 Carnitine [mitochondrion] + L-Carnitine [cytoplasm] ⇌ C20:4 Carnitine [cytoplasm] + L-Carnitine [mitochondrion] | several | - | SLC22A9 or SLC22A1 or SLC25A20 or SLC25A29 or SLC22A4 | -
Arachidonic Acid Transport into the Mitochondria | C20:4 Carnitine [cytoplasm] → C20:4 Carnitine [mitochondrion] | several | - | - | -
HMR 2760 | Ocosatetraenoylcarnitine [mitochondrion] + L-Carnitine [cytoplasm] ⇌ Ocosatetraenoylcarnitine [cytoplasm] + L-Carnitine [mitochondrion] | several | - | SLC22A9 or SLC22A1 or SLC25A20 or SLC25A29 or SLC22A4 | -
Transport into the Mitochondria (Carnitine) | Ocosatetraenoylcarnitine [cytoplasm] → Ocosatetraenoylcarnitine [mitochondrion] | several | - | - | -
HMR 2764 | L-Carnitine [mitochondrion] + 4Z,7Z,10Z,13Z,16Z-Docosapentaenoylcarnitine [cytoplasm] ⇌ L-Carnitine [cytoplasm] + 4Z,7Z,10Z,13Z,16Z-Docosapentaenoylcarnitine [mitochondrion] | several | - | SLC22A9 or SLC22A1 or SLC25A20 or SLC25A29 or SLC22A4 | -
HMR 2769 | 11Z,14Z-Eicosadienoylcarnitine [mitochondrion] + L-Carnitine [cytoplasm] ⇌ 11Z,14Z-Eicosadienoylcarnitine [cytoplasm] + L-Carnitine [mitochondrion] | several | - | SLC22A9 or SLC22A1 or SLC25A20 or SLC25A29 or SLC22A4 | -
Carnitine O-Acetyltransferase | (11Z,14Z)-Icosadienoyl Coenzyme A + L-Carnitine ⇌ 11Z,14Z-Eicosadienoylcarnitine + CoA | mitochondrion | 2.3.1.7 | CRAT or CPT2 | -
HMR 2772 | 13Z,16Z-Docosadienoylcarnitine [cytoplasm] + L-Carnitine [mitochondrion] ⇌ 13Z,16Z-Docosadienoylcarnitine [mitochondrion] + L-Carnitine [cytoplasm] | several | - | SLC22A9 or SLC22A1 or SLC25A20 or SLC25A29 or SLC22A4 | -
Carnitine O-Acetyltransferase | 13Z,16Z-Docosadienoyl Coenzyme A + L-Carnitine ⇌ 13Z,16Z-Docosadienoylcarnitine + CoA + H+ | mitochondrion | 2.3.1.7 | CRAT or CPT2 | -
HMR 2775 | 10Z,13Z,16Z-Docosatrienoylcarnitine [cytoplasm] + L-Carnitine [mitochondrion] ⇌ 10Z,13Z,16Z-Docosatrienoylcarnitine [mitochondrion] + L-Carnitine [cytoplasm] | several | - | SLC22A9 or SLC22A1 or SLC25A20 or SLC25A29 or SLC22A4 | -
Carnitine O-Acetyltransferase | 10Z,13Z,16Z-Docosatrienoyl Coenzyme A + L-Carnitine ⇌ 10Z,13Z,16Z-Docosatrienoylcarnitine + CoA | mitochondrion | 2.3.1.7 | CRAT or CPT2 | -
HMR 3520 | L-Carnitine [mitochondrion] + 4,8-Dimethylnonanoyl Carnitine [cytoplasm] ⇌ L-Carnitine [cytoplasm] + 4,8-Dimethylnonanoyl Carnitine [mitochondrion] | several | - | - | -
HMR 8418 | L-Carnitine [mitochondrion] + 2,6 Dimethylheptanoyl Carnitine [cytoplasm] ⇌ L-Carnitine [cytoplasm] + 2,6 Dimethylheptanoyl Carnitine [mitochondrion] | several | - | - | -
Facilitated Diffusion | L-Carnitine [cytoplasm] + Palmitoleoyl-Carnitine [mitochondrion] ⇌ L-Carnitine [mitochondrion] + Palmitoleoyl-Carnitine [cytoplasm] | several | - | - | -
Facilitated Diffusion | Malonyl-Carnitin [mitochondrion] + L-Carnitine [cytoplasm] ⇌ Malonyl-Carnitin [cytoplasm] + L-Carnitine [mitochondrion] | several | - | - | -
Mitochondrial Carrier (Mc) Tcdb:2.A.29.8.3 | O-Acetylcarnitine [cytoplasm] + L-Carnitine [mitochondrion] ⇌ O-Acetylcarnitine [mitochondrion] + L-Carnitine [cytoplasm] | several | - | SLC25A20 | -
O-Acetylcarnintine Transport into Mitochondria via Diffusion | O-Acetylcarnitine [cytoplasm] ⇌ O-Acetylcarnitine [mitochondrion] | several | - | SLC25A20 | -
Facilitated Diffusion | C20:4 Carnitine [peroxisome] + L-Carnitine [cytoplasm] → C20:4 Carnitine [cytoplasm] + L-Carnitine [peroxisome] | several | - | - | -
Mitochondrial Carrier (Mc) Tcdb:2.A.29.8.3 | Octanoyl Carnitine [cytoplasm] + L-Carnitine [mitochondrion] ⇌ Octanoyl Carnitine [mitochondrion] + L-Carnitine [cytoplasm] | several | - | SLC25A20 | -
Mitochondrial Carrier (Mc) Tcdb:2.A.29.8.3 | L-Carnitine [mitochondrion] + L-Palmitoylcarnitine [cytoplasm] ⇌ L-Carnitine [cytoplasm] + L-Palmitoylcarnitine [mitochondrion] | several | - | SLC25A20 | -
Mitochondrial Carrier (Mc) Tcdb:2.A.29.8.3 | L-Carnitine [mitochondrion] + O-Propanoylcarnitine [cytoplasm] ⇌ L-Carnitine [cytoplasm] + O-Propanoylcarnitine [mitochondrion] | several | - | SLC25A20 | -
Mitochondrial Carrier (Mc) Tcdb:2.A.29.8.3 | Butyryl Carnitine [cytoplasm] + L-Carnitine [mitochondrion] ⇌ Butyryl Carnitine [mitochondrion] + L-Carnitine [cytoplasm] | several | - | SLC25A20 | -
Transport of Bytyrylcarnitine into Mitochondrial Matrix | Butyryl Carnitine [cytoplasm] ⇌ Butyryl Carnitine [mitochondrion] | several | - | SLC25A20 | -
Transport of Hexadecenoate (N-C16:1) via Carnitine Antiport, Mitochondrial | L-Carnitine [mitochondrion] + Hexadecenoate (N-C16:1) [cytoplasm] ⇌ L-Carnitine [cytoplasm] + Hexadecenoate (N-C16:1) [mitochondrion] | several | - | - | -
C161 Transport into the Mitochondria | Palmitoleoyl-Carnitine [cytoplasm] → Palmitoleoyl-Carnitine [mitochondrion] | several | - | - | -
Transport of 2, 6 Dimethylheptanoyl Carnitine, Mitochondrial | 2,6 Dimethylheptanoyl Carnitine [cytoplasm] ⇌ 2,6 Dimethylheptanoyl Carnitine [mitochondrion] | several | - | - | -
4, 8 Dimethylnonanoyl Carnitine Transport, Mitochondrial | 4,8-Dimethylnonanoyl Carnitine [cytoplasm] ⇌ 4,8-Dimethylnonanoyl Carnitine [mitochondrion] | several | - | - | -
Transport into the Mitochondria (Carnitine) | 8Z,11Z,14Z-Eicosatrienoylcarnitine [cytoplasm] → 8Z,11Z,14Z-Eicosatrienoylcarnitine [mitochondrion] | several | - | - | -
Transport into the Mitochondria (Carnitine) | Gamma-Linolenoylcarnitine [cytoplasm] → Gamma-Linolenoylcarnitine [mitochondrion] | several | - | - | -
Transport into the Mitochondria (Carnitine) | Linoleyl Carnitine [cytoplasm] → Linoleyl Carnitine [mitochondrion] | several | - | - | -
Transport into the Mitochondria (Carnitine) | 7Z,10Z,13Z,16Z,19Z-Docosapentaenoylcarnitine [cytoplasm] → 7Z,10Z,13Z,16Z,19Z-Docosapentaenoylcarnitine [mitochondrion] | several | - | - | -
Transport into the Mitochondria (Carnitine) | 4Z,7Z,10Z,13Z,16Z-Docosapentaenoylcarnitine [cytoplasm] → 4Z,7Z,10Z,13Z,16Z-Docosapentaenoylcarnitine [mitochondrion] | several | - | - | -
Transport of 8Z,11Z,14Z,17Z-Eicosatetraenoylcarnitine, Mitochondrial | 8Z,11Z,14Z,17Z-Eicosatetraenoylcarnitine [cytoplasm] → 8Z,11Z,14Z,17Z-Eicosatetraenoylcarnitine [mitochondrion] | several | - | - | -
Transport of (9E)-Octadecenoylcarnitine, Mitochondrial | Elaidic carnitine [cytoplasm] → Elaidic carnitine [mitochondrion] | several | - | - | -
Transport of Glutaryl Coenzyme A from Mitochondria into Cytosol | Glutaryl Coenzyme A [mitochondrion] ⇌ Glutaryl Coenzyme A [cytoplasm] | several | - | DBI | -
Transport of (S)-3-Hydroxydecanoyl Coenzyme A from Mitochondria into the Cytosol | (S)-3-Hydroxydecanoyl Coenzyme A [mitochondrion] ⇌ (S)-3-Hydroxydecanoyl Coenzyme A [cytoplasm] | several | - | DBI | -
Transport of (S)-3-Hydroxydodecanoyl Coenzyme A from Mitochondria into the Cytosol | (S)-3-Hydroxydodecanoyl Coenzyme A [mitochondrion] ⇌ (S)-3-Hydroxydodecanoyl Coenzyme A [cytoplasm] | several | - | DBI | -
Transport of 3-Hydroxyhexadecanoylcoa from Mitochondria into the Cytosol | 3-Hydroxyhexadecanoyl Coenzyme A [mitochondrion] ⇌ 3-Hydroxyhexadecanoyl Coenzyme A [cytoplasm] | several | - | DBI | -
Transport of 3-Hydroxyhexadecenoylcoa from Mitochondria into the Cytosol | 3-Hydroxyhexadecenoyl Coenzyme A [mitochondrion] ⇌ 3-Hydroxyhexadecenoyl Coenzyme A [cytoplasm] | several | - | DBI | -
Transport of Hexanoyl Coenzyme A (N-C6:0CoA) from Mitochondria into Cytosol | Hexanoyl Coenzyme A (N-C6:0Coenzyme A) [mitochondrion] → Hexanoyl Coenzyme A (N-C6:0Coenzyme A) [cytoplasm] | several | - | DBI | -
Transport of 3-Hydroxyisovalerylcoa from Mitochondria into the Cytosol | 3-Hydroxyisovaleryl Coenzyme A [mitochondrion] ⇌ 3-Hydroxyisovaleryl Coenzyme A [cytoplasm] | several | - | DBI | -
Transport of (S)-3-Hydroxyoctadecanoyl Coenzyme A from Mitochondria into the Cytosol | (S)-3-Hydroxyoctadecanoyl Coenzyme A [mitochondrion] ⇌ (S)-3-Hydroxyoctadecanoyl Coenzyme A [cytoplasm] | several | - | DBI | -
Transport of 3-Hydroxyoctadecenoylcoa from Mitochondria into the Cytosol | 3-Hydroxyoctadecenoyl Coenzyme A [mitochondrion] ⇌ 3-Hydroxyoctadecenoyl Coenzyme A [cytoplasm] | several | - | DBI | -
Transport of (S)-3-Hydroxytetradecanoyl Coenzyme A from Mitochondria into the Cytosol | (S)-3-Hydroxytetradecanoyl Coenzyme A [mitochondrion] ⇌ (S)-3-Hydroxytetradecanoyl Coenzyme A [cytoplasm] | several | - | DBI | -
Transport into the Mitochondria (Carnitine) | 6Z,9Z-Octadecadienoylcarnitine [cytoplasm] → 6Z,9Z-Octadecadienoylcarnitine [mitochondrion] | several | - | - | -
Transport into the Mitochondria (Carnitine) | Alpha-Linolenyl Carnitine [cytoplasm] → Alpha-Linolenyl Carnitine [mitochondrion] | several | - | - | -
Transport of 11-Octadecenoyl Carnitine into the Mitochondrial Matrix | 11-Octadecenoyl Carnitine [cytoplasm] ⇌ 11-Octadecenoyl Carnitine [mitochondrion] | several | - | SLC25A20 | -
Transport of 3-Hydroxyoctadecadienoyl Coenzyme A from Mitochondria into Cytosol | 3-Hydroxyoctadecadienoyl Coenzyme A [mitochondrion] ⇌ 3-Hydroxyoctadecadienoyl Coenzyme A [cytoplasm] | several | - | DBI | -
Transport of Octadecenoyl Coenzyme A into Mitochondrial Matrix | Octadecenoyl Carnitine (Hypothetical, Position Of Double Bond Unknown) [cytoplasm] ⇌ Octadecenoyl Carnitine (Hypothetical, Position Of Double Bond Unknown) [mitochondrion] | several | - | SLC25A20 | -
Transport into the Mitochondria from Cytosol (Carnitine) | O-Propanoylcarnitine [cytoplasm] → O-Propanoylcarnitine [mitochondrion] | several | - | - | -
R Group Transport into the Mitochondria | R Total 3 Carnitine [cytoplasm] ⇌ R Total 3 Carnitine [mitochondrion] | several | - | SLC25A20 | -
Transport into the Mitochondria (Carnitine) | 6Z,9Z,12Z,15Z-Octadecatetraenoylcarnitine [cytoplasm] → 6Z,9Z,12Z,15Z-Octadecatetraenoylcarnitine [mitochondrion] | several | - | - | -
Transport into the Mitochondria (Carnitine) | 9Z,12Z,15Z,18Z,21Z-Tetracosapentaenoylcarnitine [cytoplasm] → 9Z,12Z,15Z,18Z,21Z-Tetracosapentaenoylcarnitine [mitochondrion] | several | - | - | -
Transport into the Mitochondria (Carnitine) | 6Z,9Z,12Z,15Z,18Z-Tetracosapentaenoylcarnitine [cytoplasm] → 6Z,9Z,12Z,15Z,18Z-Tetracosapentaenoylcarnitine [mitochondrion] | several | - | - | -
Transport into the Mitochondria (Carnitine) | 9Z,12Z,15Z,18Z-Tetracosatetraenoylcarnitine [cytoplasm] → 9Z,12Z,15Z,18Z-Tetracosatetraenoylcarnitine [mitochondrion] | several | - | - | -
Transport into the Mitochondria (Carnitine) | 5Z,8Z,11Z,14Z,17Z-Eicosapentaenoylcarnitine [cytoplasm] → 5Z,8Z,11Z,14Z,17Z-Eicosapentaenoylcarnitine [mitochondrion] | several | - | - | -
5-Glutamyl-10Fthf Transport, Mitochondrial | 10-Formyltetrahydrofolate-[Glu](5) [mitochondrion] → 10-Formyltetrahydrofolate-[Glu](5) [cytoplasm] | several | - | - | -
6-Glutamyl-10Fthf Transport, Mitochondrial | 10-Formyltetrahydrofolate-[Glu](6) [mitochondrion] → 10-Formyltetrahydrofolate-[Glu](6) [cytoplasm] | several | - | - | -
7-Glutamyl-10Fthf Transport, Mitochondrial | 10-Formyltetrahydrofolate-[Glu](7) [mitochondrion] → 10-Formyltetrahydrofolate-[Glu](7) [cytoplasm] | several | - | - | -
10-Formyltetrahydrofolate Mitochondrial Transport via Diffusion | 10-Formyltetrahydrofolate [cytoplasm] ⇌ 10-Formyltetrahydrofolate [mitochondrion] | several | - | - | -
1A25HVITD2tm | 1-Alpha,25-Dihydroxyvitamin D2 [mitochondrion] ⇌ 1-Alpha,25-Dihydroxyvitamin D2 [cytoplasm] | several | - | - | -
Transport of 2-Methyl-3-Hydroxy-Butyrate, Mitochondrial | 2-Methyl-3-Hydroxy-Butyrate [mitochondrion] → 2-Methyl-3-Hydroxy-Butyrate [cytoplasm] | several | - | - | -
Transport of 2-Methyl-3-Oxo-Valerate, Mitochondrial | 2-Methyl-3-Oxo-Valerate [mitochondrion] → 2-Methyl-3-Oxo-Valerate [cytoplasm] | several | - | - | -
Transport of 2-Methyl-3-Oxopropanoate, Mitochondrial | 2-Methyl-3-Oxopropanoate [cytoplasm] → 2-Methyl-3-Oxopropanoate [mitochondrion] | several | - | - | -
Transport of 3-(4-Hydroxyphenyl)Lactate, Mitochondrial | 3-(4-Hydroxyphenyl)Lactate [cytoplasm] + H+ [cytoplasm] ⇌ 3-(4-Hydroxyphenyl)Lactate [mitochondrion] + H+ [mitochondrion] | several | - | - | -
Transport of 3Aib_D into Mitochondria | D-3-Amino-Isobutanoate [cytoplasm] ⇌ D-3-Amino-Isobutanoate [mitochondrion] | several | - | - | -
3-Amino-Isobutyrate Transport, Mitochondrial | (S)-3-Aminoisobutyric Acid [mitochondrion] → (S)-3-Aminoisobutyric Acid [cytoplasm] | several | - | ABAT | -
Transport of 3-Hydroxy-Isovalerate, Mitochondrial | 3-Hydroxyisovaleric Acid [mitochondrion] → 3-Hydroxyisovaleric Acid [cytoplasm] | several | - | - | -
Transport of 3-Hydroxy-Isobutyrate, Mitochondrial | 3-Hydroxy-2-Methylpropanoate [mitochondrion] → 3-Hydroxy-2-Methylpropanoate [cytoplasm] | several | - | - | -
Transport of 3-Hydroxypropionate, Mitochondrial | 3-Hydroxypropionate [cytoplasm] ⇌ 3-Hydroxypropionate [mitochondrion] | several | - | - | -
Transport of 3-Methyl-Glutaconate, Mitochondrial | 3-Methyl-Glutaconate [mitochondrion] → 3-Methyl-Glutaconate [cytoplasm] | several | - | - | -
3-Methyl-2-Oxobutanoate Mitochondrial Transport via Proton Symport | 3-Methyl-2-Oxobutanoate [cytoplasm] + H+ [cytoplasm] → 3-Methyl-2-Oxobutanoate [mitochondrion] + H+ [mitochondrion] | several | - | - | -
3-Methyl-2-Oxopentanoate Mitochondrial Transport via Proton Symport | 3-Methyl-2-Oxopentanoate [cytoplasm] + H+ [cytoplasm] → 3-Methyl-2-Oxopentanoate [mitochondrion] + H+ [mitochondrion] | several | - | - | -
Transport of 3-Hydroxy-Glutarate, Mitochondrial | 3-Hydroxy-Glutarate [mitochondrion] → 3-Hydroxy-Glutarate [cytoplasm] | several | - | - | -
4-Aminobutanoate Mitochondrial Transport via Diffusion | 4-Aminobutanoate [cytoplasm] ⇌ 4-Aminobutanoate [mitochondrion] | several | - | - | -
Transport of 4-Hydroxybenzoate, Mitochondrial | 4-Hydroxybenzoate [mitochondrion] ⇌ 4-Hydroxybenzoate [cytoplasm] | several | - | - | -
4-Methyl-2-Oxopentanoate Mitochondrial Transport via Proton Symport | 4-Methyl-2-Oxopentanoate [cytoplasm] + H+ [cytoplasm] → 4-Methyl-2-Oxopentanoate [mitochondrion] + H+ [mitochondrion] | several | - | - | -
Transport of 4-Hydroxy-Butyrate, Mitochondrial | 4-Hydroxy-Butyrate [mitochondrion] → 4-Hydroxy-Butyrate [cytoplasm] | several | - | - | -
5-Glutamyl-Thf Transport, M Mitochondrial | Pentaglutamyl Folate (Thf) [mitochondrion] → Pentaglutamyl Folate (Thf) [cytoplasm] | several | - | - | -
6-Glutamyl-Dhf Transport, M Mitochondrial | Hexaglutamyl Folate (Dhf) [mitochondrion] → Hexaglutamyl Folate (Dhf) [cytoplasm] | several | - | - | -
6-Glutamyl-Thf Transport, M Mitochondrial | Hexaglutamyl Folate (Thf) [mitochondrion] → Hexaglutamyl Folate (Thf) [cytoplasm] | several | - | - | -
7-Glutamyl-Dhf Transport, M Mitochondrial | Heptaglutamyl Folate (Dhf) [mitochondrion] → Heptaglutamyl Folate (Dhf) [cytoplasm] | several | - | - | -
7-Glutamyl-Thf Transport, M Mitochondrial | Heptaglutamyl Folate (Thf) [mitochondrion] → Heptaglutamyl Folate (Thf) [cytoplasm] | several | - | - | -
Aminoacetone Transport, Mitochondrial | Ammonioacetone [mitochondrion] → Ammonioacetone [cytoplasm] | several | - | - | -
Acetoacetate Mitochondrial Transport via H+ Symport | Acetoacetate [cytoplasm] + H+ [cytoplasm] ⇌ Acetoacetate [mitochondrion] + H+ [mitochondrion] | several | - | SLC16A1 | -
Active transport | Acetoacetate [cytoplasm] + Pyruvate [mitochondrion] ⇌ Acetoacetate [mitochondrion] + Pyruvate [cytoplasm] | several | - | - | -
Pyruvate Mitochondrial Transport via Proton Symport | H+ [cytoplasm] + Pyruvate [cytoplasm] → H+ [mitochondrion] + Pyruvate [mitochondrion] | several | - | SLC16A1 | -
Acetaldehyde Mitochondrial Diffusion | Acetaldehyde [mitochondrion] ⇌ Acetaldehyde [cytoplasm] | several | - | - | -
Acetone Mitochondrial Transport via Proton Symport | Acetone [cytoplasm] + H+ [cytoplasm] ⇌ Acetone [mitochondrion] + H+ [mitochondrion] | several | - | SLC16A1 | -
Free Diffusion | Acetone [mitochondrion] → Acetone [extracellular] | several | - | - | -
Intra-Cellular Transport of Acetyl-Glycine | Acetyl-Glycine [mitochondrion] ⇌ Acetyl-Glycine [cytoplasm] | several | - | - | -
Transport of Acetyl Isoleucine, Intracellular | Acetyl Isoleucine (Chemspider Id: 9964364) [mitochondrion] ⇌ Acetyl Isoleucine (Chemspider Id: 9964364) [cytoplasm] | several | - | - | -
Transport of Acetyl Leucine, Intracellular | N-Acetylleucine [mitochondrion] ⇌ N-Acetylleucine [cytoplasm] | several | - | - | -
Acetate Mitochondrial Transport via Proton Symport | Acetate [cytoplasm] + H+ [cytoplasm] ⇌ Acetate [mitochondrion] + H+ [mitochondrion] | several | - | - | -
Intra-Cellular Transport of Acetyl-Threonine | Acetyl-Threonine [mitochondrion] ⇌ Acetyl-Threonine [cytoplasm] | several | - | - | -
Transport of N-Acetyl-Tyrosine into Cytosol | N-Acetyl-Tyrosine [mitochondrion] → N-Acetyl-Tyrosine [cytoplasm] | several | - | - | -
L-Asparagine Transport, Mitochondrial | L-Asparagine [cytoplasm] → L-Asparagine [mitochondrion] | several | - | - | -
ADP/ATP Transporter, Mitochondrial | ADP [cytoplasm] + ATP [mitochondrion] → ADP [mitochondrion] + ATP [cytoplasm] | several | 3.6.3.14 | SLC25A4 or SLC25A6 or SLC25A5 | -
Beta-Alanine Reversible Mitochondrial Transport (Diffusion) | Beta-Alanine [cytoplasm] ⇌ Beta-Alanine [mitochondrion] | several | - | - | -
Intracellular Transport for Benzoyl-Glycine | N-Benzoylglycinate [mitochondrion] ⇌ N-Benzoylglycinate [cytoplasm] | several | - | - | -
(R)-3-Hydroxybutanoate Mitochondrial Transport via H+ Symport | (R)-3-Hydroxybutyrate [cytoplasm] + H+ [cytoplasm] ⇌ (R)-3-Hydroxybutyrate [mitochondrion] + H+ [mitochondrion] | several | - | - | -
Biotin Reversible Transport via Proton Symport, Mitochondria | Biotin [cytoplasm] + H+ [cytoplasm] ⇌ Biotin [mitochondrion] + H+ [mitochondrion] | several | - | SLC16A1 | -
Intracellular Transport of Benzoate | Benzoate [cytoplasm] ⇌ Benzoate [mitochondrion] | several | - | - | -
Transport of Prostaglandin A2, Intracellular | Prostaglandin-A2 [mitochondrion] ⇌ Prostaglandin-A2 [cytoplasm] | several | - | - | -
Intracellular Transport | Cytidine-5'-Diphosphate-Diacylglycerol [cytoplasm] ⇌ Cytidine-5'-Diphosphate-Diacylglycerol [mitochondrion] | several | - | - | -
Transport of 3-Methoxy-Tyrosine into Mitochondrial | 3-O-Methyldopa [cytoplasm] → 3-O-Methyldopa [mitochondrion] | several | - | - | -
Cholesterol Intracellular Transport | Cholesterol [lysosome] ⇌ Cholesterol [mitochondrion] | several | - | STARD3 | 12770731
Cholesterol Intracellular Transport | Cholesterol [endoplasmic_reticulum] ⇌ Cholesterol [mitochondrion] | several | - | - | 12770731
Cholesterol Intracellular Transport | Cholesterol [cytoplasm] ⇌ Cholesterol [mitochondrion] | several | - | - | 12770731
CO2 Transport (Diffusion), Mitochondrial | CO2 [cytoplasm] ⇌ CO2 [mitochondrion] | several | - | - | -
Transport of Coenzyme A | CoA [cytoplasm] ⇌ CoA [mitochondrion] | several | - | SLC25A16 | -
Transport of Cyanide via Diffusion, Mitochondrial | Hydrogen Cyanide [cytoplasm] ⇌ Hydrogen Cyanide [mitochondrion] | several | - | - | -
D-Lactate Transport, Mitochondrial | H+ [cytoplasm] + (R)-Lactate [cytoplasm] ⇌ H+ [mitochondrion] + (R)-Lactate [mitochondrion] | several | - | SLC16A1 | -
Transport of dATP into Mitochondria | Deoxyadenosine Triphosphate [cytoplasm] → Deoxyadenosine Triphosphate [mitochondrion] | several | - | - | -
Transport of dCTP into Mitochondria | Deoxycytidine-5'-Triphosphate [cytoplasm] → Deoxycytidine-5'-Triphosphate [mitochondrion] | several | - | - | -
Deoyguanosine Transport in Mitochondria | Deoxyguanosine [cytoplasm] ⇌ Deoxyguanosine [mitochondrion] | several | - | - | -
Transport of dGTP into Mitochondria | Deoxyguanosine-5'-Triphosphate [cytoplasm] → Deoxyguanosine-5'-Triphosphate [mitochondrion] | several | - | - | -
Transport of Dihydroxyacetone Phosphate into Cytosol | Dihydroxyacetone Phosphate [mitochondrion] → Dihydroxyacetone Phosphate [cytoplasm] | several | - | - | -
Dihydrofolate Reversible Mitochondrial Transport | 7,8-Dihydrofolate [cytoplasm] ⇌ 7,8-Dihydrofolate [mitochondrion] | several | - | - | -
Transport of dATP via ADP Antiport | ADP [mitochondrion] + Deoxyadenosine Triphosphate [cytoplasm] → ADP [cytoplasm] + Deoxyadenosine Triphosphate [mitochondrion] | several | - | SLC25A19 | -
Transport of dATP via ATP Antiport | ATP [mitochondrion] + Deoxyadenosine Triphosphate [cytoplasm] → ATP [cytoplasm] + Deoxyadenosine Triphosphate [mitochondrion] | several | - | SLC25A19 | -
Transport of dUTP via ADP Antiport | ADP [mitochondrion] + Deoxyuridine-5'-Triphosphate [cytoplasm] → ADP [cytoplasm] + Deoxyuridine-5'-Triphosphate [mitochondrion] | several | - | SLC25A19 | -
Transport of dUTP via ATP Antiport | ATP [mitochondrion] + Deoxyuridine-5'-Triphosphate [cytoplasm] → ATP [cytoplasm] + Deoxyuridine-5'-Triphosphate [mitochondrion] | several | - | SLC25A19 | -
Transport of dTTP via ATP Antiport | ATP [mitochondrion] + Deoxythymidine-5'-Triphosphate [cytoplasm] → ATP [cytoplasm] + Deoxythymidine-5'-Triphosphate [mitochondrion] | several | - | SLC25A19 | -
Transport of dTTP via ADP Antiport | ADP [mitochondrion] + Deoxythymidine-5'-Triphosphate [cytoplasm] → ADP [cytoplasm] + Deoxythymidine-5'-Triphosphate [mitochondrion] | several | - | SLC25A19 | -
Transport of dCTP via ADP Antiport | ADP [mitochondrion] + Deoxycytidine-5'-Triphosphate [cytoplasm] → ADP [cytoplasm] + Deoxycytidine-5'-Triphosphate [mitochondrion] | several | - | SLC25A19 | -

Subsystem: Transport, mitochondrial